Phenylalanine metabolism in [Bacteroides] pectinophilus (metagenomic species pangenome msp_0376)
Subsystem of Gut microbiome atlas model msp_0376, a genome-scale metabolic model of [Bacteroides] pectinophilus (metagenomic species pangenome msp_0376). It holds 9 reactions.
The model file names no subsystems; reactions are grouped by the subsystem or pathway that their identifiers have in BiGG, VMH, KEGG or MetaCyc, so a group may be only a fragment of its pathway.

1. acetaldehyde:NAD+ oxidoreductase (CoA-acetylating), EC 1.2.1.10
   NAD + CoA + Acetaldehyde → NADH + Acetyl-CoA + H+  (cytosol)

2. L-Phenylalanine:2-oxoglutarate aminotransferase, EC 2.6.1.1, 2.6.1.1, 2.6.1.9, 2.6.1.5, 2.6.1.57, 2.6.1.58, 2.6.1.9
   2-Oxoglutarate + L-Phenylalanine ⇌ L-Glutamate + Phenylpyruvate  (cytosol)

3. D-Phenylalanine:2-oxoglutarate aminotransferase, EC 2.6.1.21
   2-Oxoglutarate + D-Phenylalanine ⇌ Phenylpyruvate + D-Glutamate  (cytosol)

4. 4-hydroxy-2-oxopentanoate pyruvate-lyase, EC 4.1.3.39
   Pyruvate + Acetaldehyde ⇌ 4-Hydroxy-2-oxovalerate  (cytosol)

5. Succinyl-CoA:acetyl-CoA C-acyltransferase, EC 2.3.1.16, 2.3.1.174
   CoA + 3-Oxoadipyl-CoA → Acetyl-CoA + Succinyl-CoA  (cytosol)

6. Phenylpyruvate keto-enol-isomerase, EC 5.3.2.1
   enol-Phenylpyruvate → Phenylpyruvate  (cytosol)

7. N-Benzoylglycine amidohydrolase, EC 3.5.1.32
   H2O + Hippurate ⇌ Glycine + Benzoate  (cytosol)

8. S-Adenosyl-L-methionine:caffeoyl-CoA 3-O-methyltransferase, EC 2.1.1.104
   S-Adenosyl-L-methionine + Caffeoyl-CoA → S-Adenosyl-homocysteine + H+ + Feruloyl-CoA  (cytosol)

9. Phenylpropanoate:NAD+ delta2-oxidoreductase, EC 1.3.1.31
   NADH + H+ + (E)-Cinnamate → NAD + Phenylpropanoate  (cytosol)